Cardiolipin Biosynthesis CL(11:0/i-14:0/a-21:0/23:0) (SMP0187737)

Organism: Homo sapiens
Category: Metabolite Pathway / Metabolic

Summary:
Cardiolipin (CL) is an important component of the inner mitochondrial membrane where it constitutes about 20% of the total lipid composition. It is essential for the optimal function of numerous enzymes that are involved in mitochondrial energy metabolism (Wikipedia). Cardiolipin biosynthesis occurs mainly in the mitochondria, but there also exists an alternative synthesis route for CDP-diacylglycerol that takes place in the endoplasmic reticulum. This second route may supplement this pathway. All membrane-localized enzymes are coloured dark green in the image. First, dihydroxyacetone phosphate (or glycerone phosphate) from glycolysis is used by the cytosolic enzyme glycerol-3-phosphate dehydrogenase [NAD(+)] to synthesize sn-glycerol 3-phosphate. Second, the mitochondrial outer membrane enzyme glycerol-3-phosphate acyltransferase esterifies an acyl-group to the sn-1 position of sn-glycerol 3-phosphate to form 1-acyl-sn-glycerol 3-phosphate (lysophosphatidic acid or LPA). Third, the enzyme 1-acyl-sn-glycerol-3-phosphate acyltransferase converts LPA into phosphatidic acid (PA or 1,2-diacyl-sn-glycerol 3-phosphate) by esterifying an acyl-group to the sn-2 position of the glycerol backbone. PA is then transferred to the inner mitochondrial membrane to continue cardiolipin synthesis. Fourth, magnesium-dependent phosphatidate cytidylyltransferase catalyzes the conversion of PA into CDP-diacylglycerol. Fifth, CDP-diacylglycerol--glycerol-3-phosphate 3-phosphatidyltransferase synthesizes phosphatidylglycerophosphate (PGP). Sixth, phosphatidylglycerophosphatase and protein-tyrosine phosphatase dephosphorylates PGP to form phosphatidylglycerol (PG). Last, cardiolipin synthase catalyzes the synthesis of cardiolipin by transferring a phosphatidyl group from a second CDP-diacylglycerol to PG. It requires a divalent metal cation cofactor.

References:
PMID 16678169, PMID 21173190, PMID 22409430, PMID 16460752, PMID 24549054, PMID 7772607, PMID 14702039, PMID 17974005